AGORA2 Escherichia coli KTE181: Nucleotide interconversion
Organism: Escherichia coli KTE181
86 reactions and 72 genes.

reaction | equation | compartment | EC | gene rule | PMID
23PDE2: 2,3-Cyclic UMP 3-nucleotidohydrolase | 2,3-cyclic UMP(1-) + H2O => 3-UMP(2-) + H+ | cytosol | 3.1.4.16 | A139_RS04125 | -
23PDE4: 2,3-Cyclic CMP 3-nucleotidohydrolase | 2,3-Cyclic CMP + H2O => 3-cmp + H+ | cytosol | 3.1.4.16 | A139_RS04125 | -
23PDE7: 2,3-Cyclic AMP 3-nucleotidohydrolase | 2,3-Cyclic AMP + H2O => 3-AMP(2-) + H+ | cytosol | 3.1.4.16 | A139_RS04125 | -
23PDE9: 2,3-Cyclic GMP 3-nucleotidohydrolase | 2,3-Cyclic GMP + H2O => 3-GMP + H+ | cytosol | 3.1.4.16 | A139_RS04125 | -
ADK1: Adenylate Kinase | AMP + ATP <=> 2 ADP | cytosol | 2.7.4.3 | 1181727.3.5163_17.peg | -
ADK3: Adentylate Kinase (GTP) | AMP + GTP <=> ADP + GDP | cytosol | 2.7.4.10, 2.7.4.4 | 1181727.3.5163_17.peg | -
ADNCYC: Adenylate Cyclase | ATP => 3,5-cyclic AMP(1-) + Diphosphate | cytosol | 4.6.1.1 | (WP_000281696.1 or A139_RS06150 or A139_RS10010) or (A139_RS10010 or A139_RS06150 or WP_000281696.1) | -
PDE1: 3, 5-Cyclic-Nucleotide Phosphodiesterase | 3,5-cyclic AMP(1-) + H2O => AMP + H+ | cytosol | 3.1.4.17, 3.1.4.53 | A139_RS10110 | -
ADPRDP: ADPribose Diphosphatase | ADPribose + H2O => AMP + 2 H+ + alpha-D-Ribose 5-phosphate | cytosol | 3.6.1.13 | A139_RS10100 or WP_000782641.1 or WP_000917117.1 | -
AMPN: AMP nucleosidase | AMP + H2O => Adenine + alpha-D-Ribose 5-phosphate | cytosol | 3.2.2.4 | A139_RS16030 or WP_001060231.1 | -
ADD: adenine deaminase | Adenine + H2O + H+ => Hypoxanthine + Ammonium | cytosol | 3.5.4.2 | A139_RS06835 or WP_001065715.1 | -
HXAND: hypoxanthine dehydrogenase | H2O + Hypoxanthine + NAD+ => H+ + NADH + Xanthine | cytosol | 1.17.1.4 | A139_RS01490 or A139_RS11370 or A139_RS11365 or A139_RS11360 | -
PUNP7: Purine-Nucleoside Phosphorylase (Xanthosine) | phosphate + xanthosine <=> alpha-D-Ribose 1-phosphate + Xanthine | cytosol | 2.4.2.-, 2.4.2.1 | A139_RS03130 or WP_000224877.1 | -
PUNP1: Purine-Nucleoside Phosphorylase (Adenosine) | Adenosine + phosphate <=> Adenine + alpha-D-Ribose 1-phosphate | cytosol | 2.4.2.1 | A139_RS03130 or WP_000224877.1 | -
AP4AH: Ap4A hydrolase | P(1),P(4)-bis(5-adenosyl) tetraphosphate(4-) + H2O => 2 ADP + 2 H+ | cytosol | 3.6.1.41 | A139_RS02785 | -
BPNT: 3, 5-Bisphosphate Nucleotidase | H2O + adenosine 3,5-bismonophosphate(4-) => AMP + phosphate | cytosol | 3.1.3.7, 3.1.3.97 | A139_RS04120 | -
CNNH: 3,5-Cyclic-nucleotide 5-nucleotidohydrolase | 3,5-Cyclic nucleotide + H2O <=> Nucleoside 5-phosphate | cytosol | - | A139_RS10110 | -
CYTDK1: ATPcytidine 5-Phosphotransferase | ATP + Cytidine => ADP + CMP + H+ | cytosol | 2.7.1.213, 2.7.1.48 | A139_RS15425 or WP_001295424.1 or (WP_000808352.1 or A139_RS11730) | -
CYTDK2: cytidine kinase (GTP) | Cytidine + GTP => CMP + GDP + H+ | cytosol | 2.7.1.213, 2.7.1.48 | A139_RS15425 or WP_001295424.1 or (A139_RS11730 or WP_000808352.1) | -
CYTK1: Cytidylate Kinase (CMP) | ATP + CMP <=> ADP + CDP | cytosol | 2.7.4.14, 2.7.4.25 | A139_RS22280 or WP_000125016.1 | -
ADK5: adenylate kinase (CTP) | AMP + CTP <=> ADP + CDP | cytosol | - | 1181727.3.5163_17.peg | -
NDPK3: Nucleoside-Diphosphate Kinase (ATP:CDP) | ATP + CDP <=> ADP + CTP | cytosol | 2.7.4.6 | A139_RS13100 or WP_000963837.1 | -
DCTPD2: dCTP deaminase | CTP + H2O + H+ => Ammonium + UTP | cytosol | 3.5.4.13 | WP_001234777.1 or A139_RS15430 | -
CTPS1: CTP Synthase (NH3) | ATP + Ammonium + UTP => ADP + CTP + 2 H+ + phosphate | cytosol | 6.3.4.2 | A139_RS11835 or (A139_RS09440 or WP_000207680.1) | -
RNTR3: ribonucleoside-triphosphate reductase (CTP) | CTP + Reduced thioredoxin => dCTP + H2O + Oxidized thioredoxin | cytosol | 1.17.4.2 | A139_RS04025 | -
ADK8: adenylate kinase (dCTP) | AMP + dCTP <=> ADP + dCDP | cytosol | - | 1181727.3.5163_17.peg | -
CYTK2: Cytidylate Kinase (dCMP) | ATP + dCMP <=> ADP + dCDP | cytosol | 2.7.4.13, 2.7.4.14, 2.7.4.25 | A139_RS22280 or WP_000125016.1 | -
NDPK7: Nucleoside-Diphosphate Kinase (ATP:dCDP) | ATP + dCDP <=> ADP + dCTP | cytosol | 2.7.4.6 | A139_RS13100 or WP_000963837.1 | -
DCTPD: dCTP deaminase | dCTP + H2O + H+ => dUTP + Ammonium | cytosol | 3.5.4.13 | WP_001234777.1 or A139_RS15430 | -
ADK11: adenylate kinase (dUTP) | AMP + dUTP <=> ADP + dUDP | cytosol | - | 1181727.3.5163_17.peg | -
NDPK6: Nucleoside-Diphosphate Kinase (ATP:dUDP) | ATP + dUDP <=> ADP + dUTP | cytosol | 2.7.4.6 | A139_RS13100 or WP_000963837.1 | -
URIDK3: ATP:dUMP Phosphotransferase | ATP + dUMP <=> ADP + dUDP | cytosol | 3.2.1.18 | A139_RS04720 or WP_001295237.1 or A139_RS06980 | -
CYTDK4: UTPcytidine 5-phosphotransferase | Cytidine + UTP => CMP + H+ + UDP | cytosol | 2.7.1.48 | A139_RS15425 or WP_001295424.1 or (WP_000808352.1 or A139_RS11730) | -
NDPK2: Nucleoside-Diphosphate Kinase (ATP:UDP) | ATP + UDP <=> ADP + UTP | cytosol | 2.7.4.6 | 1181727.3.2498_16.peg | -
RNTR4: ribonucleoside-triphosphate reductase (UTP) | Reduced thioredoxin + UTP => dUTP + H2O + Oxidized thioredoxin | cytosol | 1.17.4.2 | A139_RS04025 | -
UTPATPT: Uridine triphosphate:AMP phosphotransferase | AMP + UTP <=> ADP + UDP | cytosol | 2.7.4.10 | 1181727.3.5163_17.peg | -
RNDR3: Ribonucleoside-Diphosphate Reductase (CDP) | CDP + Reduced thioredoxin => dCDP + H2O + Oxidized thioredoxin | cytosol | 1.17.4.1 | A139_RS14405 or (A139_RS12355 and A139_RS12360 and A139_RS12350) or A139_RS14410 | -
DGK1: Deoxyguanylate Kinase (dGMP:ATP) | ATP + dGMP <=> ADP + dGDP | cytosol | 2.7.4.12, 2.7.4.13, 2.7.4.8 | (A139_RS06980 or WP_001295237.1 or A139_RS04720) or (A139_RS06980 or A139_RS04720 or WP_001295237.1) | -
ADK9: adenylate kinase (dGTP) | AMP + dGTP <=> ADP + dGDP | cytosol | - | 1181727.3.5163_17.peg | -
NDPK5: Nucleoside-Diphosphate Kinase (ATP:dGDP) | ATP + dGDP <=> ADP + dGTP | cytosol | 2.7.4.6 | A139_RS13100 or WP_000963837.1 | -
NTPTP1: Nucleoside triphosphate tripolyhydrolase | dGTP + H2O => Deoxyguanosine + triphosphate(5-) | cytosol | 3.1.5.1 | WP_000057068.1 | -
ADK2: adenylate kinase (Inorganic triphosphate) | AMP + triphosphate(5-) <=> ADP + Diphosphate | cytosol | 2.7.4.3 | A139_RS00520 or WP_001220233.1 | -
DURIK1: Deoxyuridine Kinase (ATP:Deoxyuridine) | ATP + Deoxyuridine => ADP + dUMP + H+ | cytosol | 2.7.1.145, 2.7.1.21 | WP_001173673.1 | -
TMDS: Thymidylate Synthase | dUMP + 5,10-Methylenetetrahydrofolate => 7,8-Dihydrofolate + dTMP | cytosol | 2.1.1.45 | 1181727.3.2812_20.peg | -
DTMPK: DTMP Kinase | ATP + dTMP => ADP + dTDP | cytosol | 2.7.4.12, 2.7.4.13, 2.7.4.9 | WP_001257002.1 or A139_RS21450 | -
ADK10: adenylate kinase (dTTP) | AMP + dTTP <=> ADP + dTDP | cytosol | - | 1181727.3.5163_17.peg | -
NDPK4: Nucleoside-Diphosphate Kinase (ATP:dTDP) | ATP + dTDP <=> ADP + dTTP | cytosol | 2.7.4.6 | A139_RS13100 or WP_000963837.1 | -
DURIPP: Deoxyuridine Phosphorylase | Deoxyuridine + phosphate <=> 2-Deoxy-D-ribose 1-phosphate + uracil | cytosol | 2.4.2.1, 2.4.2.2, 2.4.2.3, 2.4.2.4 | A139_RS03130 or WP_000224877.1 | -
GTPDPDP: guanosine-5-triphosphate,3-diphosphate diphosphatase | Guanosine 3-diphosphate 5-triphosphate + H2O => H+ + phosphate + Guanosine 3,5-bis(diphosphate) | cytosol | 3.6.1.40 | WP_001309088.1 or A139_RS06290 | -
PPGPPDP: guanosine-3,5-bis(diphosphate) 3-diphosphatase | H2O + Guanosine 3,5-bis(diphosphate) => GDP + Diphosphate | cytosol | 3.1.7.2 | A139_RS11825 or A139_RS06970 | -
INSH: Inosine hydrolase | H2O + Inosine => Hypoxanthine + D-ribose | cytosol | 3.2.2.8 | A139_RS02880 or A139_RS14765 | -
NDPK1: Nucleoside-Diphosphate Kinase (ATP:GDP) | ATP + GDP <=> ADP + GTP | cytosol | 2.7.4.6 | A139_RS13100 or WP_000963837.1 | -
NDPK10: Nucleoside-Diphosphate Kinase (ATP:DIDP) | ATP + dIDP <=> ADP + dITP(4-) | cytosol | 2.7.4.6 | WP_000963837.1 | -
NPPH: ATP:nucleoside-phosphate phosphotransferase | ATP + Nucleoside phosphate <=> ADP + Nucleoside diphosphate | cytosol | - | A139_RS06980 or A139_RS04720 or WP_001295237.1 | -
NTD6: 5-Nucleotidase (dAMP) | dAMP(2-) + H2O => 2-deoxyadenosine + phosphate | cytosol | 3.1.3.5, 3.1.3.89 | A139_RS05495 or A139_RS00490 | -
DADA: Deoxyadenosine Deaminase | 2-deoxyadenosine + H2O + H+ => Deoxyinosine + Ammonium | cytosol | 3.5.4.4 | WP_000567490.1 or A139_RS18050 | -
NTD7: 5-Nucleotidase (AMP) | AMP + H2O => Adenosine + phosphate | cytosol | 3.1.3.5 | A139_RS05495 or A139_RS00490 | -
ADNK1: Adenosine Kinase | Adenosine + ATP => ADP + AMP + H+ | cytosol | 2.7.1.20, 2.7.1.74 | A139_RS02530 or WP_001269513.1 | -
NTD8: 5-Nucleotidase (dGMP) | dGMP + H2O => Deoxyguanosine + phosphate | cytosol | 3.1.3.5, 3.1.3.89 | A139_RS05495 or A139_RS00490 | -
PDE4: 3, 5-Cyclic-Nucleotide Phosphodiesterase | 3,5-cyclic GMP(1-) + H2O => GMP + H+ | cytosol | 3.1.4.17, 3.1.4.35 | A139_RS10110 | -
GK1: Guanylate Kinase (GMP:ATP) | ATP + GMP <=> ADP + GDP | cytosol | 2.7.4.8 | (WP_001295237.1 or A139_RS04720 or A139_RS06980) or (A139_RS06980 or A139_RS04720 or WP_001295237.1) | -
GK2: guanylate kinase (GMPdATP) | dATP + GMP <=> dADP + GDP | cytosol | 2.7.4.8 | WP_001295237.1 or A139_RS04720 or A139_RS06980 | -
ADK7: adenylate kinase (dATP) | AMP + dATP <=> ADP + dADP | cytosol | - | 1181727.3.5163_17.peg | -
NDPK8: Nucleoside-Diphosphate Kinase (ATP:dADP) | ATP + dADP <=> ADP + dATP | cytosol | 2.7.4.6 | A139_RS13100 or WP_000963837.1 | -
r0345: ATP:AMP Phosphotransferase Ec:2.7.4.11 | ATP + dAMP(2-) <=> ADP + dADP | cytosol | 2.7.4.11 | WP_001220233.1 or A139_RS00520 | -
GMPR: GMP Reductase | GMP + 2 H+ + NADPH => IMP + NADP+ + Ammonium | cytosol | 1.7.1.7 | 1181727.3.4740.peg | -
ADSS: Adenylosuccinate Synthase | L-aspartate + GTP + IMP => N6-(1,2-Dicarboxyethyl)-AMP + GDP + 2 H+ + phosphate | cytosol | 6.3.4.4 | 1181727.3.4334.peg | -
IMPD: IMP Dehydrogenase | H2O + IMP + NAD+ => H+ + NADH + Xanthosine 5-phosphate | cytosol | 1.1.1.205 | 1181727.3.2483_19.peg | -
GMPS2: GMP Synthase | ATP + L-glutamine + H2O + Xanthosine 5-phosphate => AMP + L-glutamate + GMP + 2 H+ + Diphosphate | cytosol | 6.3.5.2 | 1181727.3.2484_17.peg | -
NTD9: 5-Nucleotidase (GMP) | GMP + H2O => Guanosine + phosphate | cytosol | 3.1.3.5 | A139_RS00490 or A139_RS05495 | -
GNNUC: Guanosine ribohydrolase | Guanosine + H2O => Guanine + D-ribose | cytosol | 3.2.2.1 | A139_RS14765 or A139_RS02880 | -
GSNK: guanosine kinase | ATP + Guanosine => ADP + GMP + H+ | cytosol | 2.7.1.73 | A139_RS00505 | -
r1384: Guanosine Aminohydrolase | Guanosine + H2O + H+ <=> Ammonium + xanthosine | cytosol | 3.5.4.15 | A139_RS15605 | -
XTSNH: Xanthosine hydrolase | H2O + xanthosine => D-ribose + Xanthine | cytosol | 3.2.2.8 | A139_RS14765 or A139_RS02880 | -
NTD10: 5-Nucleotidase (XMP) | H2O + Xanthosine 5-phosphate => phosphate + xanthosine | cytosol | 3.1.3.5 | A139_RS05495 or A139_RS00490 | -
RNDR1: Ribonucleoside-Diphosphate Reductase (ADP) | ADP + Reduced thioredoxin => dADP + H2O + Oxidized thioredoxin | cytosol | 1.17.4.1 | A139_RS14405 or (A139_RS12360 and A139_RS12350 and A139_RS12355) or A139_RS14410 | -
RNDR2: Ribonucleoside-Diphosphate Reductase (GDP) | GDP + Reduced thioredoxin => dGDP + H2O + Oxidized thioredoxin | cytosol | 1.17.4.1 | A139_RS14405 or (A139_RS12360 and A139_RS12350 and A139_RS12355) or A139_RS14410 | -
RNDR4: Ribonucleoside-Diphosphate Reductase (UDP) | Reduced thioredoxin + UDP => dUDP + H2O + Oxidized thioredoxin | cytosol | 1.17.4.1 | A139_RS14405 or (A139_RS12360 and A139_RS12350 and A139_RS12355) or A139_RS14410 | -
RNTR1: ribonucleoside-triphosphate reductase (ATP) | ATP + Reduced thioredoxin => dATP + H2O + Oxidized thioredoxin | cytosol | 1.17.4.2 | A139_RS04025 | -
RNTR2: ribonucleoside-triphosphate reductase (GTP) | GTP + Reduced thioredoxin => dGTP + H2O + Oxidized thioredoxin | cytosol | 1.17.4.2 | A139_RS04025 | -
SADT: Sulfate Adenylyltransferase | ATP + H+ + sulfate => 5-adenylyl sulfate(2-) + Diphosphate | cytosol | 2.7.7.4 | 1181727.3.2732_9.peg or 1181727.3.2733_10.peg | -
ADSK: Adenylyl-Sulfate Kinase | 5-adenylyl sulfate(2-) + ATP => ADP + H+ + Phosphoadenosine phosphosulfate | cytosol | 2.7.1.25 | 1181727.3.2731.peg | -
TMDK1: Thymidine Kinase (ATP:Thymidine) | ATP + Thymidine => ADP + dTMP + H+ | cytosol | 2.7.1.145, 2.7.1.21 | WP_001173673.1 | -
UMPK: UMP Kinase | ATP + UMP <=> ADP + UDP | cytosol | 2.7.4.14, 2.7.4.22, 2.7.4.4 | (A139_RS00520 or WP_001220233.1) or (A139_RS06980 or WP_001295237.1 or A139_RS04720) | -
CYTDK3: ITPcytidine 5-phosphotransferase | Cytidine + ITP(3-) => CMP + H+ + IDP(3-) | cytosol | 2.7.4.14 | (WP_000125016.1 or A139_RS22280) or (A139_RS11730 or WP_000808352.1) | -
NDPK9: Nucleoside-Diphosphate Kinase (ATP:IDP) | ATP + IDP(3-) <=> ADP + ITP(3-) | cytosol | 2.7.4.6 | A139_RS13100 or WP_000963837.1 | -

Genes: A139_RS04125, A139_RS06835, WP_001065715.1, 1181727.3.5163_17.peg, A139_RS00520, WP_001220233.1, WP_000281696.1, A139_RS06150, A139_RS10010, A139_RS02530, WP_001269513.1, A139_RS10100, WP_000782641.1, WP_000917117.1, 1181727.3.2731.peg, 1181727.3.4334.peg, A139_RS16030, WP_001060231.1, A139_RS02785, A139_RS04120, A139_RS10110, A139_RS11835, A139_RS09440, WP_000207680.1, A139_RS15425, WP_001295424.1, WP_000808352.1, A139_RS11730, WP_000125016.1, A139_RS22280, WP_000567490.1, A139_RS18050, WP_001234777.1, A139_RS15430, A139_RS06980, WP_001295237.1, A139_RS04720, WP_001257002.1, A139_RS21450, WP_001173673.1, A139_RS03130, WP_000224877.1, 1181727.3.4740.peg, 1181727.3.2484_17.peg, A139_RS14765, A139_RS02880, A139_RS00505, WP_001309088.1, A139_RS06290, A139_RS01490, A139_RS11370, A139_RS11365, A139_RS11360, 1181727.3.2483_19.peg, A139_RS13100, WP_000963837.1, 1181727.3.2498_16.peg, A139_RS05495, A139_RS00490, WP_000057068.1, A139_RS11825, A139_RS06970, A139_RS14405, A139_RS12360, A139_RS12350, A139_RS12355, A139_RS14410, A139_RS04025, 1181727.3.2732_9.peg, 1181727.3.2733_10.peg, 1181727.3.2812_20.peg, A139_RS15605